Aminobenzoate degradation in Salmonella enterica subsp enterica serovar Agona str 49 E 09
Subsystem of AGORA2 Salmonella enterica subsp enterica serovar Agona str 49 E 09, a genome-scale metabolic model of Salmonella enterica subsp enterica serovar Agona str 49 E 09, version 2.01. It holds 9 reactions and 11 genes.

- 4-hydroxybenzoate + H+ ⇌ CO2 + Phenol in the cytosol. 4 hydroxybenzoate carboxy lyase phenol forming, encoded by SA49_RS21730.
- Aryl dialkyl phosphate + H2O ⇌ Dialkyl phosphate + H+ + Phenol in the cytosol. Aryl dialkyl phosphate hydrolase, encoded by WP_001079739.1 or SA49_RS24915.
- 4-nitrophenyl phosphate(2-) + H2O → H+ + phosphate + 4-Hydroxynitrobenzene, p-Nitrophenol in the cytosol. 4-Nitrophenyl phosphate phosphohydrolase (EC 3.1.3.1, 3.1.3.2, 3.1.3.41), encoded by WP_000217910.1 or WP_000985574.1.
- anthranilate + ATP ⇌ N-Adenylylanthranilate + Diphosphate in the cytosol. ATP:anthranilate N-adenylyltransferase, encoded by SA49_RS25425.
- 4-Aminobenzoate + 2 H+ + NADPH + O2 → 4-Aminophenol + CO2 + H2O + NADP+ in the cytosol. 4-aminobenzoate,NADPH:oxygen oxidoreductase (1-hydroxylating, decarboxylating), encoded by SA49_RS22850.
- 4-Aminobenzoate + 2 H+ + NADH + O2 → 4-Aminophenol + CO2 + H2O + NAD+ in the cytosol. 4-aminobenzoate,NADH:oxygen oxidoreductase (1-hydroxylating, decarboxylating), encoded by SA49_RS22850.
- Benzamide + H2O → benzoate + Ammonium in the cytosol. Acylamide aminohydrolase (EC 3.5.1.4), encoded by SA49_RS19060.
- Dihydrophloroglucinol + H2O ⇌ 3-Hydroxy-5-oxohexanoate + H+ in the cytosol. Dihydrophloroglucinol hydrolase, encoded by SA49_RS09220 or WP_001098923.1.
- Benzaldehyde cyanohydrin ⇌ Benzaldehyde + hydrogen cyanide in the cytosol. Mandelonitrile benzaldehyde-lyase, encoded by WP_001186148.1.

Genes: SA49_RS21730, WP_000217910.1, WP_000985574.1, SA49_RS25425, SA49_RS22850, WP_001079739.1, SA49_RS24915, SA49_RS19060, SA49_RS09220, WP_001098923.1, WP_001186148.1